Path2Models BMID000000141941: Sulfur metabolism
Organism: Vibrio anguillarum (strain ATCC 68554 / 775)
13 reactions and 14 genes.
The model assigns no subsystems; reactions are grouped by the KEGG pathway of their KEGG reaction, so a group may be only a fragment of its pathway. Arrows are two-way because the pipeline did not curate directions.

reaction | equation | compartment | EC | gene rule | PMID
O3-acetyl-L-serine:hydrogen-sulfide 2-amino-2-carboxyethyltransferase | acetate + L-cysteine zwitterion <-> O-acetyl-L-serine zwitterion + hydrogen sulfide | intracellular | 2.5.1.47, 2.5.1.49, 2.5.1.65, 4.2.99.8 | VAA_00698 or VAA_01082 or VAA_03307 | -
acetyl-CoA:L-serine O-acetyltransferase | CoA + O-acetyl-L-serine zwitterion <-> acetyl-CoA(4-) + L-serine | intracellular | 2.3.1.30 | VAA_01120 or VAA_02614 | -
O4-succinyl-L-homoserine:hydrogen sulfide S-(3-amino-3-carboxypropyl)transferase | O-succinyl-L-homoserinate(1-) + hydrogen sulfide <-> homocysteine zwitterion + succinate(2-) | intracellular | 2.5.1.-, 2.5.1.48, 4.2.99.9 | VAA_02582 | -
hydrogen-sulfide:NADP+ oxidoreductase | 3 H2O + 3 NADP(+) + hydrogen sulfide <-> 3 H(+) + 3 NADPH + HSO(3)(-) | intracellular | 1.8.1.2, 1.8.2.2 | VAA_00271 or VAA_00272 | -
adenosine 3',5'-bisphosphate,sulfite:oxidized-thioredoxin oxidoreductase (3'-phosphoadenosine-5'-phosphosulfate -forming) | H(+) + thioredoxin disulfide + adenosine 3',5'-bisphosphate + HSO(3)(-) <-> thioredoxin + 3'-phosphoadenosine-5'-phosphosulfate | intracellular | 1.8.4.8 | VAA_00273 | -
ATP:adenylylsulfate 3'-phosphotransferase | H(+) + 3'-phosphoadenosine-5'-phosphosulfate + ADP <-> adenosine 5'-phosphosulfate + ATP | intracellular | 2.7.1.25 | VAA_02713 or VAA_00642 | -
ATP:sulfate adenylyltransferase | H(+) + ATP + sulfate <-> diphosphate(3-) + adenosine 5'-phosphosulfate | intracellular | 2.7.7.4 | VAA_02711 or VAA_02712 | -
3'-Phospho-5'-adenylyl sulfate 3'-phosphohydrolase | H2O + 3'-phosphoadenosine-5'-phosphosulfate <-> adenosine 5'-phosphosulfate + phosphate | intracellular | 3.1.3.7 | VAA_00642 or VAA_02713 | -
ADP:sulfate adenylyltransferase | H(+) + sulfate + ADP <-> adenosine 5'-phosphosulfate + phosphate | intracellular | 2.7.7.5 | VAA_02711 or VAA_02712 | -
Adenylylsulfate sulfohydrolase | H2O + adenosine 5'-phosphosulfate <-> 2 H(+) + AMP + sulfate | intracellular | 3.6.2.1 | VAA_02711 or VAA_02712 | -
Hydrogen-sulfide:ferredoxin oxidoreductase | 8 H(+) + 3 reduced ferredoxin + HSO(3)(-) <-> 3 oxidized ferredoxin + 3 H2O + hydrogen sulfide | intracellular | 1.8.7.1 | VAA_00271 or VAA_00272 | -
hydrogen-sulfide:acceptor oxidoreductase | 3 H2O + hydrogen sulfide + an oxidized electron acceptor <-> 6 H(+) + AH2 + HSO(3)(-) | intracellular | 1.8.99.1 | VAA_00271 or VAA_00272 | -
Succinyl-CoA:L-homoserine O-succinyltransferase | CoA + O-succinyl-L-homoserinate(1-) <-> L-homoserine zwitterion + succinyl-CoA(5-) | intracellular | 2.3.1.46 | VAA_03066 | -

Genes: VAA_02711, VAA_02712, VAA_02713, VAA_00642, VAA_02582, VAA_00698, VAA_01082, VAA_03307, VAA_01120, VAA_02614, VAA_03066, VAA_00273, VAA_00271, VAA_00272